One subsystem of 1249656.3 (emmamglass/PATHGENN), a genome-scale metabolic model of Ehrlichia chaffeensis str. Wakulla: 8 reactions and 6 genes.
The model file names no subsystems; reactions are grouped by the subsystem or pathway that their identifiers have in BiGG, VMH, KEGG or MetaCyc, so a group may be only a fragment of its pathway.
The model names genes by KEGG entries, such as ech:ECH_0914. These are probably homologs, not this organism's own genes.

reaction | equation | compartment | EC | gene rule | PMID
Hydroxymethylpyrimidine Kinase (Phosphorylating) | Toxopyrimidine + ATP <=> ADP + H+ + 4-Amino-5-phosphomethyl-2-methylpyrimidine | cytosol | 2.7.1.49 | ech:ECH_0914 | -
Hydroxymethylpyrimidine Phosphokinase | 4-Amino-5-phosphomethyl-2-methylpyrimidine + ATP <=> 4-Amino-2-methyl-5-diphosphomethylpyrimidine + ADP | cytosol | 2.7.4.7 | ech:ECH_0914 | -
Tmp-Ppase | 4-Methyl-5--2-phosphoethyl-thiazole + H+ + 4-Amino-2-methyl-5-diphosphomethylpyrimidine <=> PPi + Thiamine phosphate | cytosol | 2.5.1.3 | echw:ECHWAK_0254 | -
Rxnqt-4191.D | Thiamine phosphate + H2O => Thiamin + Phosphate + H+ | cytosol | 3.1.3.-, 3.1.3.100, 3.1.3.2 | psuu:Psuf_007680 | -
Thiamin Diphosphate Phosphohydrolase | TPP + H2O <=> Phosphate + H+ + Thiamine phosphate | cytosol | 3.6.1.15 | psuu:Psuf_007680 | -
ATP:thiamin-phosphate phosphotransferase | ATP + Thiamine phosphate => ADP + TPP | cytosol | 2.7.4.16 | echa:ECHHL_0462 | -
glycine oxidase | Glycine => Iminoglycine + 2 H+ | cytosol | 1.4.3.19 | ech:ECH_0452 or echa:ECHHL_0388 | -
1-Deoxy-D-xylulose-5-phosphate pyruvate-lyase (carboxylating) | Pyruvate + H+ + Glyceraldehyde3-phosphate => 1-deoxy-D-xylulose5-phosphate + CO2 | cytosol | 2.2.1.7 | - | -

Subsystem: Thiamine metabolism